Bile acid metabolism in Bacteroides sp. 2_1_7
Subsystem of AGORA 1.03 Bacteroides sp. 2_1_7, a genome-scale metabolic model of Bacteroides sp. 2_1_7. It holds 4 reactions and 1 gene.

1. Glycochenodeoxycholate hydrolysis by bile salt hydrolase (EC 3.5.1.24) (GCDCHOLBHSe)
   glycochenodeoxycholate + Water → chenodeoxycholate + Glycine + proton  (extracellular space)
   Genes: 457388.5.peg.2784

2. Glycocholate hydrolysis by bile salt hydrolase (EC 3.5.1.24) (GCHOLBHSe)
   glycocholate + Water → Cholate + Glycine + proton  (extracellular space)
   Genes: 457388.5.peg.2784

3. Taurochenodeoxycholate hydrolysis by bile salt hydrolase (EC 3.5.1.24, EC 3.5.1.74) (TCDCHOLBHSe)
   Water + taurochenodeoxycholate → chenodeoxycholate + proton + Taurine  (extracellular space)
   Genes: 457388.5.peg.2784

4. Taurocholate hydrolysis by bile salt hydrolase (EC 3.5.1.24) (TCHOLBHSe)
   Water + taurocholate → Cholate + proton + Taurine  (extracellular space)
   Genes: 457388.5.peg.2784